Pyruvate metabolism in Vibrio splendidus (strain LGP32)
Subsystem of Path2Models BMID000000140212, a genome-scale metabolic model of Vibrio splendidus (strain LGP32). It holds 43 reactions and 92 genes.
The model assigns no subsystems; reactions are grouped by the KEGG pathway of their KEGG reaction, so a group may be only a fragment of its pathway. Arrows are two-way because the pipeline did not curate directions.

- CoA + acetoacetyl-CoA(4-) <=> 2 acetyl-CoA(4-) in the intracellular. Acetyl-CoA:acetyl-CoA C-acetyltransferase (EC 2.3.1.16, 2.3.1.9), encoded by VS_II0585.
- dihydrolipoylprotein + acetyl-CoA(4-) <=> CoA + [Dihydrolipoyllysine-residue acetyltransferase] S-acetyldihydrolipoyllysine in the intracellular. acetyl-CoA:enzyme N6-(dihydrolipoyl)lysine S-acetyltransferase (EC 2.3.1.12), encoded by VS_2541 or VS_2540 or VS_2542 or VS_2881.
- H(+) + [Dihydrolipoyllysine-residue acetyltransferase] S-acetyldihydrolipoyllysine + Thiamine diphosphate <=> 2-Hydroxyethyl-ThPP + Enzyme N6-(lipoyl)lysine in the intracellular. R03270 (EC 1.2.4.1), encoded by VS_2542 or VS_2540 or VS_2541 or VS_2881.
- H(+) + H(+) + pyruvate + Thiamine diphosphate <=> CO(2) + 2-Hydroxyethyl-ThPP in the intracellular. pyruvate:thiamin diphosphate acetaldehydetransferase (decarboxylating) (EC 1.2.4.1, 2.2.1.6, 4.1.1.1), encoded by VS_2542 or VS_0388 or VS_0389 or VS_3143 or VS_3144 or VS_2540 or VS_2541 or VS_2881 or MetaCyc_GH64_2501_MONOMER.
- CO(2) + ADP + phosphoenolpyruvate <=> ATP + oxaloacetate in the intracellular. ATP:oxaloacetate carboxy-lyase (transphosphorylating;phosphoenolpyruvate-forming) (EC 4.1.1.49), encoded by VS_0131 or VS_2890 or MetaCyc_GH64_123_MONOMER or MetaCyc_GH64_2837_MONOMER.
- H(+) + NADH(2-) + oxaloacetate <=> NAD(+) + (S)-malate in the intracellular. (S)-malate:NAD+ oxidoreductase (EC 1.1.1.299, 1.1.1.37, 1.1.1.38), encoded by VS_0358.
- H2O + fumarate(2-) <=> (S)-malate in the intracellular. (S)-malate hydro-lyase (fumarate-forming) (EC 4.2.1.2), encoded by VS_1797 or VS_2937 or MetaCyc_GH64_1765_MONOMER or MetaCyc_GH64_2883_MONOMER.
- NAD(+) + (S)-malate <=> NADH(2-) + CO(2) + pyruvate in the intracellular. (S)-malate:NAD+ oxidoreductase (decarboxylating) (EC 1.1.1.38, 1.1.1.39, 1.1.1.40, 4.1.1.3), encoded by VS_1202 or VS_2896 or MetaCyc_GH64_340_MONOMER or MetaCyc_GH64_1172_MONOMER.
- H(+) + oxaloacetate + phosphate <=> CO(2) + H2O + phosphoenolpyruvate in the intracellular. phosphate:oxaloacetate carboxy-lyase (adding phosphate;phosphoenolpyruvate-forming) (EC 4.1.1.31), encoded by VS_2890 or VS_0131.
- H(+) + oxaloacetate <=> CO(2) + pyruvate in the intracellular. oxaloacetate carboxy-lyase (pyruvate-forming) (EC 1.1.1.38, 1.1.1.40, 4.1.1.-, 4.1.1.3), encoded by VS_2568 or VS_2569 or VS_2570 or MetaCyc_GH64_2527_MONOMER or MetaCyc_GH64_2528_MONOMER or MetaCyc_GH64_2529_MONOMER.
- CO(2) + pyruvate + NADPH <=> NADP(+) + (S)-malate in the intracellular. (S)-Malate:NADP+ oxidoreductase(oxaloacetate-decarboxylating) (EC 1.1.1.38, 1.1.1.39, 1.1.1.40, 4.1.1.3), encoded by VS_2896 or MetaCyc_GH64_340_MONOMER or MetaCyc_GH64_1172_MONOMER.
- H2O + acetyl-CoA(4-) + glyoxylate <=> H(+) + CoA + (S)-malate in the intracellular. acetyl-CoA:glyoxylate C-acetyltransferase (thioester-hydrolysing, carboxymethyl-forming) (EC 2.3.3.9, 4.1.3.2), encoded by VS_II0266 or VS_II0268 or VS_II0324 or MetaCyc_GH64_3350_MONOMER or MetaCyc_GH64_3352_MONOMER or MetaCyc_GH64_3408_MONOMER.
- pyruvate + (S)-malate <=> (S)-lactate + oxaloacetate in the intracellular. (S)-Lactate:oxaloacetate oxidoreductase (EC 1.1.99.7), encoded by VS_II1398.
- 2 H(+) + pyruvate + 2 ferrocytochrome c <=> (S)-lactate + 2 ferricytochrome c in the intracellular. (S)-Lactate:ferricytochrome-c 2-oxidoreductase (EC 1.1.2.3), encoded by VS_II1398.
- H(+) + NADH(2-) + pyruvate <=> (S)-lactate + NAD(+) in the intracellular. (S)-Lactate:NAD+ oxidoreductase (EC 1.1.1.27), encoded by VS_II1398 or MetaCyc_GH64_4469_MONOMER.
- H2O + (S)-lactaldehyde + NAD(+) <=> 2 H(+) + NADH(2-) + (S)-lactate in the intracellular. (S)-lactaldehyde:NAD+ oxidoreductase (EC 1.2.1.-, 1.2.1.21, 1.2.1.22), no gene assigned.
- H2O + acetaldehyde + NAD(+) <=> 2 H(+) + NADH(2-) + acetate in the intracellular. Acetaldehyde:NAD+ oxidoreductase (EC 1.17.1.4, 1.2.1.18, 1.2.1.19, 1.2.1.21, 1.2.1.22, 1.2.1.24, 1.2.1.28, 1.2.1.3, 1.2.1.31, 1.2.1.32, 1.2.1.36, 1.2.1.39, 1.2.1.41, 1.2.1.46, 1.2.1.47, 1.2.1.48, 1.2.1.5, 1.2.1.69, 1.2.1.8, 1.5.1.12), encoded by VS_II0617 or VS_II0904 or VS_II1334 or MetaCyc_GH64_3699_MONOMER or MetaCyc_GH64_3984_MONOMER or MetaCyc_GH64_4405_MONOMER or MetaCyc_GH64_1207_MONOMER.
- acetyl phosphate(2-) + ADP <=> acetate + ATP in the intracellular. ATP:acetate phosphotransferase (EC 2.7.2.1, 2.7.2.15), encoded by VS_0998 or VS_II1135 or MetaCyc_GH64_4213_MONOMER or MetaCyc_GH64_968_MONOMER.
- H(+) + acetate + ATP <=> diphosphate(3-) + acetyl AMP in the intracellular. ATP:acetate adenylyltransferase (EC 6.2.1.1), encoded by VS_2942.
- H(+) + AMP + acetyl-CoA(4-) <=> CoA + acetyl AMP in the intracellular. acetyl adenylate:CoA acetyltransferase (EC 6.2.1.1), encoded by VS_2942.
- acetyl phosphate(2-) + phosphate <=> diphosphate(3-) + acetate in the intracellular. diphosphate:acetate phosphotransferase (EC 2.7.2.12), encoded by VS_0998 or VS_II1135.
- H2O + NADP(+) + acetaldehyde <=> 2 H(+) + acetate + NADPH in the intracellular. Acetaldehyde:NADP+ oxidoreductase (EC 1.2.1.3, 1.2.1.4, 1.2.1.5), encoded by VS_II0617 or VS_II0904 or VS_II1334.
- H2O + acetyl phosphate(2-) <=> H(+) + acetate + phosphate in the intracellular. Acetyl phosphate phosphohydrolase (EC 3.6.1.7), encoded by VS_1397.
- CoA + acetate + ATP <=> acetyl-CoA(4-) + ADP + phosphate in the intracellular. Acetate:CoA ligase (ADP-forming) (EC 6.2.1.13), encoded by VS_2942 or MetaCyc_GH64_2888_MONOMER.
- H2O + acetyl-CoA(4-) + 3-methyl-2-oxobutanoate <=> H(+) + CoA + (2S)-2-isopropylmalate(2-) in the intracellular. acetyl-CoA:3-methyl-2-oxobutanoate C-acetyltransferase (thioester-hydrolysing, carboxymethyl-forming) (EC 2.3.3.13, 4.1.3.12), encoded by VS_0380 or MetaCyc_GH64_362_MONOMER.
- H(+) + NADH(2-) + acetyl-CoA(4-) <=> CoA + acetaldehyde + NAD(+) in the intracellular. acetaldehyde:NAD+ oxidoreductase (CoA-acetylating) (EC 1.2.1.10), encoded by VS_0958 or MetaCyc_GH64_3699_MONOMER or MetaCyc_GH64_3984_MONOMER or MetaCyc_GH64_1207_MONOMER.
- H(+) + NADH(2-) + Enzyme N6-(lipoyl)lysine <=> dihydrolipoylprotein + NAD(+) in the intracellular. enzyme N6-(dihydrolipoyl)lysine:NAD+ oxidoreductase (EC 1.8.1.4), encoded by VS_2540 or VS_2881 or VS_2242 or VS_2243 or VS_2541 or VS_2542.
- H(+) + NADH(2-) + pyruvate <=> (R)-lactate + NAD(+) in the intracellular. (R)-Lactate:NAD+ oxidoreductase (EC 1.1.1.28), encoded by VS_II0150 or MetaCyc_GH64_3235_MONOMER.
- H(+) + (R)-lactate + glutathione <=> (R)-S-lactoylglutathionate(1-) + H2O in the intracellular. (R)-S-Lactoylglutathione hydrolase (EC 3.1.2.6), encoded by VS_2329 or MetaCyc_GH64_2289_MONOMER.
- methylglyoxal + glutathione <=> (R)-S-lactoylglutathionate(1-) in the intracellular. (R)-S-Lactoylglutathione methylglyoxal-lyase (isomerizing) (EC 4.4.1.5), encoded by VS_0970 or VS_2096 or VS_II0095 or MetaCyc_GH64_3918_MONOMER or MetaCyc_GH64_4195_MONOMER or MetaCyc_GH64_940_MONOMER or MetaCyc_GH64_2061_MONOMER.
- CoA + acetyl phosphate(2-) <=> acetyl-CoA(4-) + phosphate in the intracellular. acetyl-CoA:phosphate acetyltransferase (EC 2.3.1.8), encoded by VS_0997 or MetaCyc_GH64_967_MONOMER.
- CoA + pyruvate <=> acetyl-CoA(4-) + formate in the intracellular. Acetyl-CoA:formate C-acetyltransferase (EC 1.97.1.4, 2.3.1.54), encoded by VS_1052 or VS_2540 or VS_2541 or VS_2542 or VS_2881 or MetaCyc_GH64_1022_MONOMER.
- H(+) + malonyl-CoA(5-) + ADP + phosphate <=> acetyl-CoA(4-) + ATP + bicarbonate in the intracellular. Acetyl-CoA:carbon-dioxide ligase (ADP-forming) (EC 6.4.1.2), encoded by VS_0904 or VS_2336 or VS_2944 or VS_2945.
- pyruvate + ATP + bicarbonate <=> H(+) + oxaloacetate + ADP + phosphate in the intracellular. Pyruvate:carbon-dioxide ligase (ADP-forming) (EC 6.4.1.1), encoded by VS_2568 or VS_2569 or VS_2570.
- H(+) + oxaloacetate + GTP <=> CO(2) + GDP(2-) + phosphoenolpyruvate in the intracellular. GTP:oxaloacetate carboxy-lyase (adding GTP;phosphoenolpyruvate-forming) (EC 4.1.1.32), encoded by VS_0131 or VS_2890 or MetaCyc_GH64_123_MONOMER or MetaCyc_GH64_2837_MONOMER.
- H(+) + CO(2) + reduced ferredoxin + acetyl-CoA(4-) <=> CoA + oxidized ferredoxin + pyruvate in the intracellular. pyruvate:ferredoxin 2-oxidoreductase (CoA-acetylating) (EC 1.2.7.-, 1.2.7.1), encoded by VS_1052 or VS_2540 or VS_2541 or VS_2542 or VS_2881.
- pyruvate + ATP <=> H(+) + ADP + phosphoenolpyruvate in the intracellular. ATP:pyruvate 2-O-phosphotransferase (EC 2.7.1.40), encoded by VS_0392 or VS_1037 or VS_0615 or VS_1407 or VS_II1225 or MetaCyc_GH64_374_MONOMER or MetaCyc_GH64_1007_MONOMER.
- H2O + pyruvate + ATP <=> 2 H(+) + AMP + phosphoenolpyruvate + phosphate in the intracellular. ATP:pyruvate,water phosphotransferase (EC 2.7.9.2), encoded by VS_1407 or VS_II1225 or VS_0392 or VS_1037 or MetaCyc_GH64_4303_MONOMER or MetaCyc_GH64_1377_MONOMER.
- pyruvate + ribonucleoside triphosphate <=> ribonucleoside diphosphate + phosphoenolpyruvate in the intracellular. NTP:pyruvate O2-phosphotransferase (EC 2.7.1.40), encoded by VS_0392 or VS_1037 or VS_1407 or VS_II1225.
- H(+) + CO(2) + phosphoenolpyruvate + IDP <=> ITP(3-) + oxaloacetate in the intracellular. ITP:oxaloacetate carboxy-lyase (adding ITP; phosphoenolpyruvate-forming) (EC 4.1.1.32, 4.1.1.49), encoded by VS_0131 or VS_2890.
- H(+) + oxaloacetate + NADPH <=> NADP(+) + (S)-malate in the intracellular. (S)-malate:NADP+ oxidoreductase (EC 1.1.1.299, 1.1.1.82), encoded by VS_0358 or MetaCyc_GH64_340_MONOMER or MetaCyc_GH64_1172_MONOMER.
- CO(2) + phosphoenolpyruvate + phosphate <=> diphosphate(3-) + oxaloacetate in the intracellular. diphosphate:oxaloacetate carboxy-lyase (transphosphorylating;phosphoenolpyruvate-forming) (EC 4.1.1.38), encoded by MetaCyc_GH64_123_MONOMER or MetaCyc_GH64_2837_MONOMER.
- succinate(2-) + Ubiquinone <=> Ubiquinol + fumarate(2-) in the intracellular. Succinate:ubiquinone oxidoreductase (EC 1.3.5.1), encoded by VS_0245 or VS_0246 or VS_0247 or VS_0248 or VS_2244 or VS_2246 or VS_2247 or VS_2248.